One subsystem of iCN718 strain model 470.3357, a genome-scale metabolic model of Acinetobacter baumannii strain 470.3357: 8 reactions and 7 genes.

1. Aspartate carbamoyltransferase, EC 2.1.3.2
   L-Aspartate + Carbamoyl phosphate ⇌ N-Carbamoyl-L-aspartate + H+ + Phosphate  (cytosol)
   Genes: ABAYE2578

2. DHR_1
   N-Carbamoyl-L-aspartate ⇌ (S)-Dihydroorotate + H2O + H+  (cytosol)
   Genes: ABAYE0128

3. Dihydoorotic acid dehydrogenase (quinone8)
   (S)-Dihydroorotate + Ubiquinone-8 → Orotate C5H3N2O4 + Ubiquinol-8  (cytosol)
   Genes: ABAYE1278

4. Orotate phosphoribosyltransferase, EC 2.4.2.10
   Orotidine 5'-phosphate + Diphosphate ⇌ Orotate C5H3N2O4 + 5-Phospho-alpha-D-ribose 1-diphosphate  (cytosol)
   Genes: ABAYE0144

5. Dihydroorotic acid (menaquinone-8)
   (S)-Dihydroorotate + Menaquinone 8 → Menaquinol 8 + Orotate C5H3N2O4  (cytosol)
   Genes: ABAYE1278

6. Orotidine-5'-phosphate decarboxylase, EC 4.1.1.23
   H+ + Orotidine 5'-phosphate → CO2 + UMP C9H11N2O9P  (cytosol)
   Genes: ABAYE2058

7. Nucleoside-diphosphate kinase (ATP:UDP), EC 2.7.4.6
   ATP C10H12N5O13P3 + UDP C9H11N2O12P2 ⇌ ADP C10H12N5O10P2 + UTP C9H11N2O15P3  (cytosol)
   Genes: ABAYE3267

8. CTP synthase  NH3, EC 6.3.4.2
   ATP C10H12N5O13P3 + Ammonium + UTP C9H11N2O15P3 → ADP C10H12N5O10P2 + CTP C9H12N3O14P3 + 2 H+ + Phosphate  (cytosol)
   Genes: pyrG [ABAYE1667]

Genes: ABAYE2578, ABAYE1278, ABAYE0144, ABAYE2058, ABAYE3267, pyrG, ABAYE0128

Subsystem: Pyrimidine metabolism (De novo)